SRR22360836_bin.2 (ParkinsonLab/Chicken_microbiome): Bifidobacterium shunt
Organism: an organism or community that the file does not name
6 reactions and 5 genes.

- ATP + Acetate ⇌ ADP + Acetylphosphate in the cytosol. ATP:acetate phosphotransferase (EC 2.7.2.1), encoded by k141_102730_5835_4651 or k141_102730_7119_5938.
- 2-Phospho-D-glycerate ⇌ H2O + Phosphoenolpyruvate in the cytosol. 2-phospho-D-glycerate hydro-lyase (phosphoenolpyruvate-forming) (EC 4.2.1.11), encoded by k141_2278_8202_9443.
- NAD + L-Lactate ⇌ H+ + NADH + Pyruvate in the cytosol. (S)-Lactate:NAD+ oxidoreductase (EC 1.1.1.27), encoded by k141_7796_3873_4799.
- Phosphate + NAD + Glyceraldehyde3-phosphate ⇌ H+ + NADH + 1,3-Bisphospho-D-glycerate in the cytosol. D-Glyceraldehyde-3-phosphate:NAD+ oxidoreductase(phosphorylating) (EC 1.2.1.12), encoded by k141_9003_893_3.
- NAD + 3-Mercaptolactate ⇌ H+ + NADH + Mercaptopyruvate in the cytosol. 3-Mercaptolactate:NAD+ oxidoreductase (EC 1.1.1.27), encoded by k141_7796_3873_4799.
- 3-Phospho-D-erythronate ⇌ H2O + Phosphoenol-4-deoxy-3-tetrulosonate in the cytosol. 3-Phospho-D-erythronate hydro-lyase (EC 4.2.1.11), encoded by k141_2278_8202_9443.

Genes: k141_102730_5835_4651, k141_102730_7119_5938, k141_2278_8202_9443, k141_7796_3873_4799, k141_9003_893_3